One subsystem of Lactobacillus florum DSM 22689 = JCM 16035 (Tjmoutinho/Lactobacillus), a genome-scale metabolic model of Fructilactobacillus florum DSM 22689 = JCM 16035: 18 reactions and 5 genes.
The model file names no subsystems; reactions are grouped by the subsystem or pathway that their identifiers have in BiGG, VMH, KEGG or MetaCyc, so a group may be only a fragment of its pathway.

reaction | equation | compartment | EC | gene rule | PMID
Dodecanoyl-[acyl-carrier protein]:malonyl-CoA C-acyltransferase(decarboxylating, oxoacyl- and enoyl-reducing) | NADH + 2 H+ + (2E)-Dodecenoyl-[acp] => NAD + Dodecanoyl-ACP | cytosol | 1.3.1.9, 2.3.1.86 | 1423745_._3_._peg_._971 | -
dodecanoyl-[acyl-carrier-protein]:malonyl-[acyl-carrier-protein] C-acyltransferase (decarboxylating) | Dodecanoyl-ACP + Malonyl-acyl-carrierprotein- => CO2 + 3-oxotetradecanoyl-acp + ACP | cytosol | 2.3.1.179, 2.3.1.180, 2.3.1.41 | (1423745_._3_._peg_._978 or 1423745_._3_._peg_._979) and 1423745_._3_._peg_._984 | -
[Acyl-carrier-protein] acetyltransferase | CoA + H+ + hexadecanoyl-acp <=> Palmitoyl-CoA + ACP | cytosol | - | 1423745_._3_._peg_._982 | -
Malonyl-CoA:[acyl-carrier-protein] S-malonyltransferase | H+ + Malonyl-CoA + ACP <=> CoA + Malonyl-acyl-carrierprotein- | cytosol | 2.3.1.39, 2.3.1.85, 2.3.1.86 | 1423745_._3_._peg_._982 | -
butyryl-[acyl-carrier protein]:malonyl-[acyl-carrier-protein] C-acyltransferase (decarboxylating) | Butyryl-ACP + Malonyl-acyl-carrierprotein- => CO2 + 3-Oxohexanoyl-[acp] + ACP | cytosol | 2.3.1.179, 2.3.1.180, 2.3.1.41 | (1423745_._3_._peg_._978 or 1423745_._3_._peg_._979) and 1423745_._3_._peg_._984 | -
acetyl-CoA:[acyl-carrier-protein] S-acetyltransferase | Acetyl-CoA + ACP <=> CoA + Acetyl-ACP | cytosol | 2.3.1.179, 2.3.1.180, 2.3.1.38 | (1423745_._3_._peg_._978 or 1423745_._3_._peg_._979) and 1423745_._3_._peg_._984 | -
Acyl-[acyl-carrier-protein]:malonyl-[acyl-carrier-protein] C-acyltransferase (decarboxylating) | Malonyl-acyl-carrierprotein- + Acetyl-ACP => CO2 + Acetoacetyl-ACP + ACP | cytosol | 2.3.1.179, 2.3.1.180, 2.3.1.41 | (1423745_._3_._peg_._978 or 1423745_._3_._peg_._979) and 1423745_._3_._peg_._984 | -
hexanoyl-[acyl-carrier protein]:malonyl-[acyl-carrier-protein] C-acyltransferase (decarboxylating) | H+ + Hexanoyl-ACP + Malonyl-acyl-carrierprotein- => CO2 + 3-oxooctanoyl-acp + ACP | cytosol | 2.3.1.179, 2.3.1.180, 2.3.1.41 | (1423745_._3_._peg_._978 or 1423745_._3_._peg_._979) and 1423745_._3_._peg_._984 | -
Decanoyl-[acyl-carrier protein]:malonyl-[acyl-carrier-protein] C-acyltransferase (decarboxylating) | Decanoyl-ACP + Malonyl-acyl-carrierprotein- => CO2 + 3-oxododecanoyl-acp + ACP | cytosol | 2.3.1.179, 2.3.1.180, 2.3.1.41 | (1423745_._3_._peg_._978 or 1423745_._3_._peg_._979) and 1423745_._3_._peg_._984 | -
Tetradecanoyl-[acyl-carrier protein]:malonyl-[acyl-carrier-protein] C-acyltransferase (decarboxylating) | Myristoyl-ACP + Malonyl-acyl-carrierprotein- => CO2 + 3-oxohexadecanoyl-acp + ACP | cytosol | 2.3.1.179, 2.3.1.180, 2.3.1.41 | (1423745_._3_._peg_._978 or 1423745_._3_._peg_._979) and 1423745_._3_._peg_._984 | -
Octanoyl-[acyl-carrier protein]:malonyl-[acyl-carrier-protein] C-acyltransferase (decarboxylating) | Octanoyl-ACP + Malonyl-acyl-carrierprotein- => CO2 + 3-oxodecanoyl-acp + ACP | cytosol | 2.3.1.179, 2.3.1.180, 2.3.1.41 | (1423745_._3_._peg_._978 or 1423745_._3_._peg_._979) and 1423745_._3_._peg_._984 | -
Decanoyl-[acyl-carrier protein]:malonyl-CoA C-acyltransferase(decarboxylating, oxoacyl- and enoyl-reducing) | NADH + 2 H+ + (2E)-Decenoyl-[acp] => NAD + Decanoyl-ACP | cytosol | 1.3.1.9, 2.3.1.86 | 1423745_._3_._peg_._971 | -
Butyryl-[acyl-carrier protein]:malonyl-CoA C-acyltransferase(decarboxylating, oxoacyl- and enoyl-reducing) | NADH + 2 H+ + But-2-enoyl-[acyl-carrier protein] => NAD + Butyryl-ACP | cytosol | 1.3.1.9, 2.3.1.86 | 1423745_._3_._peg_._971 | -
rxn07579 | NADH + H+ + (2E)-Octadecenoyl-[acp] <=> NAD + Stearoyl-[acyl-carrier protein] | cytosol | 1.3.1.-, 1.3.1.9 | 1423745_._3_._peg_._971 | -
Octanoyl-[acyl-carrier protein]:malonyl-CoA C-acyltransferase(decarboxylating, oxoacyl- and enoyl-reducing) | NADH + H+ + (2E)-Octenoyl-[acp] => NAD + Octanoyl-ACP | cytosol | 1.3.1.9, 2.3.1.86 | 1423745_._3_._peg_._971 | -
Hexadecanoyl-[acyl-carrier protein]:malonyl-CoA C-acyltransferase(decarboxylating, oxoacyl- and enoyl-reducing) | NADH + H+ + (2E)-Hexadecenoyl-[acp] => NAD + hexadecanoyl-acp | cytosol | 1.3.1.9, 2.3.1.86 | 1423745_._3_._peg_._971 | -
Tetradecanoyl-[acyl-carrier protein]:malonyl-CoA C-acyltransferase(decarboxylating, oxoacyl- and enoyl-reducing) | NADH + 2 H+ + (2E)-Tetradecenoyl-[acp] => NAD + Myristoyl-ACP | cytosol | 1.3.1.9, 2.3.1.86 | 1423745_._3_._peg_._971 | -
Hexanoyl-[acyl-carrier protein]:malonyl-CoA C-acyltransferase(decarboxylating, oxoacyl- and enoyl-reducing) | NADH + H+ + (2E)-Hexenoyl-[acp] => NAD + Hexanoyl-ACP | cytosol | 1.3.1.9, 2.3.1.86 | 1423745_._3_._peg_._971 | -

Genes: 1423745_._3_._peg_._978, 1423745_._3_._peg_._979, 1423745_._3_._peg_._984, 1423745_._3_._peg_._971, 1423745_._3_._peg_._982

Subsystem: Fatty acid biosynthesis